AGORA2 Enterococcus faecalis B1376: Ubiquinone and other terpenoid-quinone biosynthesis
Organism: Enterococcus faecalis B1376
24 reactions and 11 genes.

reaction | equation | compartment | EC | gene rule | PMID
CHRPL: Chorismate pyruvate lyase | chorismate → 4-hydroxybenzoate + Pyruvate | cytosol | 4.1.3.40 | - | -
HBZOPT: Hydroxybenzoate octaprenyltransferase | 4-hydroxybenzoate + all-trans-Octaprenyl diphosphate → 3-Octaprenyl-4-hydroxybenzoate + Diphosphate | cytosol | 2.5.1.39 | - | -
OPHBDC: Octaprenyl-hydroxybenzoate decarboxylase | 3-Octaprenyl-4-hydroxybenzoate + H+ → 2-Octaprenylphenol + CO2 | cytosol | 4.1.1.- | - | -
OPHHX3: 2-Octaprenylphenol hydroxylase (anaerobic) | 2-Octaprenylphenol + 2 ATP + 3 H2O + NAD+ → 2-Octaprenyl-6-hydroxyphenol + 2 ADP + 3 H+ + NADH + 2 phosphate | cytosol | - | - | -
OHPHM: 2-octaprenyl-6-hydroxyphenol methylase | 2-Octaprenyl-6-hydroxyphenol + S-Adenosyl-L-methionine → 2-Octaprenyl-6-methoxyphenol + S-Adenosyl-L-homocysteine + H+ | cytosol | 2.1.1.222, 2.1.1.64 | - | -
OMPHHX3: 2-octaprenyl-6-methoxyphenol hydroxylase (anaerobic) | 2-Octaprenyl-6-methoxyphenol + 2 ATP + 3 H2O + NAD+ → 2-Octaprenyl-6-methoxy-1,4-benzoquinol + 2 ADP + 3 H+ + NADH + 2 phosphate | cytosol | 1.14.13.- | - | -
OMBZLM: 2-Octaprenyl-6-methoxy-benzoquinol methylase | 2-Octaprenyl-6-methoxy-1,4-benzoquinol + S-Adenosyl-L-methionine → 2-Octaprenyl-3-methyl-6-methoxy- 1,4-benzoquinol + S-Adenosyl-L-homocysteine + H+ | cytosol | 2.1.1.201 | - | -
OMMBLHX3: 2-Octaprenyl-3-methyl-6-methoxy-1,4-benzoquinol hydroxylase (anaerobic) | 2-Octaprenyl-3-methyl-6-methoxy- 1,4-benzoquinol + 2 ATP + 3 H2O + NAD+ → 2-Octaprenyl-3-methyl-5-hydroxy-6-methoxy-1,4-benzoquinol + 2 ADP + 3 H+ + NADH + 2 phosphate | cytosol | 1.14.13.- | - | -
DMQMT: 3-Dimethylubiquinonol 3-methyltransferase | 2-Octaprenyl-3-methyl-5-hydroxy-6-methoxy-1,4-benzoquinol + S-Adenosyl-L-methionine → S-Adenosyl-L-homocysteine + H+ + Ubiquinol-8 | cytosol | 2.1.1.64 | - | -
AMMQT72: S-adenosylmethione,2-demthylmenaquinone methyltransferase (menaquinone 7) | S-Adenosyl-L-homocysteine + Menaquinol 7 + NADP+ → 2-Demethylmenaquinone 7 + S-Adenosyl-L-methionine + NADPH | cytosol | - | - | -
DHNAOT7: 1,4-dihydroxy-2-naphthoate polyprenyltransferase | 2-Demethylmenaquinone 7 + CO2 + NADH + Diphosphate → 1,4-Dihydroxy-2-naphthoate + all-trans-Heptaprenyl diphosphate + NAD+ | cytosol | 2.5.1.74 | - | -
DHNAOT: 1,4-dihydroxy-2-naphthoate octaprenyltransferase | 1,4-Dihydroxy-2-naphthoate + all-trans-Octaprenyl diphosphate → 2-Demethylmenaquinone 8 + CO2 + H+ + Diphosphate | cytosol | - | 1151211.3.956.peg or 1151211.3.2812.peg | -
AMMQT8r: S-adenosylmethione:2-demthylmenaquinone methyltransferase (menaquinone 8) | 2-Demethylmenaquinone 8 + S-Adenosyl-L-methionine ⇌ S-Adenosyl-L-homocysteine + H+ + Menaquinone 8 | cytosol | - | - | -
DHNAOT4: 1,4-dihydroxy-2-naphthoate octaprenyltransferase | 1,4-Dihydroxy-2-naphthoate + H+ + all-trans-Octaprenyl diphosphate → 2-Demethylmenaquinol 8 + CO2 + Diphosphate | cytosol | 2.5.1.74 | - | -
AMMQLT8: S-adenosylmethione:2-demthylmenaquinole methyltransferase (menaquinone 8) | 2-Demethylmenaquinol 8 + S-Adenosyl-L-methionine → S-Adenosyl-L-homocysteine + H+ + Menaquinol 8 | cytosol | 2.1.1.163 | - | -
2S6HCC: 2 succinyl 6 hydroxy 2 4 cyclohexadiene 1 carboxylate synthase | 2-Oxoglutarate + H+ + Isochorismate ⇌ 2-Succinyl-6-hydroxy-2,4-cyclohexadiene-1-carboxylate + CO2 + Pyruvate | cytosol | 4.2.99.20, 2.2.1.9 | - | -
SUCBZS: O-succinylbenzoate-CoA synthase | 2-Succinyl-6-hydroxy-2,4-cyclohexadiene-1-carboxylate → H2O + o-Succinylbenzoate | cytosol | 4.2.1.- | 1151211.3.1824.peg or 1151211.3.2232.peg | -
SUCBZL: o-succinylbenzoate-CoA ligase | ATP + CoA + o-Succinylbenzoate → AMP + Diphosphate + O-Succinylbenzoyl-CoA | cytosol | 6.2.1.26 | 1151211.3.1820.peg | -
DHNAS: 1,4-dihydroxy-2-naphthoyl-CoA synthase | H+ + O-Succinylbenzoyl-CoA → 1,4-Dihydroxy-2-naphthoyl-CoA + H2O | cytosol | - | QAK_RS13430 | -
NCOAH: 1,4-dihydroxy-2-naphthoyl-CoA hydrolase | 1,4-Dihydroxy-2-naphthoyl-CoA + H2O → CoA + 1,4-Dihydroxy-2-naphthoate + H+ | cytosol | - | 1151211.3.1818.peg | -
NPHS: naphthoate synthase | O-Succinylbenzoyl-CoA → CoA + 1,4-Dihydroxy-2-naphthoate | cytosol | 4.1.3.36 | 1151211.3.1819.peg | -
ICHORS: isochorismate synthase | chorismate ⇌ Isochorismate | cytosol | 5.4.99.6 | 1151211.3.1821.peg | -
SEPHCHS: 2-succinyl-5-enolpyruvyl-6-hydroxy-3-cyclohexene-1-carboxylic-acid synthase | 2-Oxoglutarate + H+ + Isochorismate → 2-Succinyl-5-enolpyruvyl-6-hydroxy-3-cyclohexene-1-carboxylate + CO2 | cytosol | 2.2.1.9 | 1151211.3.1822.peg | -
SHCHCS3: 2-succinyl-6-hydroxy-2,4-cyclohexadiene-1-carboxylate synthase | 2-Succinyl-5-enolpyruvyl-6-hydroxy-3-cyclohexene-1-carboxylate → 2-Succinyl-6-hydroxy-2,4-cyclohexadiene-1-carboxylate + Pyruvate | cytosol | 4.2.99.20 | 1151211.3.1823.peg | -

Genes: 1151211.3.956.peg, 1151211.3.2812.peg, QAK_RS13430, 1151211.3.1821.peg, 1151211.3.1818.peg, 1151211.3.1819.peg, 1151211.3.1822.peg, 1151211.3.1823.peg, 1151211.3.1820.peg, 1151211.3.1824.peg, 1151211.3.2232.peg